Selenocompound metabolism in Propionibacterium avidum 44067
Subsystem of Path2Models BMID000000142322, a genome-scale metabolic model of Propionibacterium avidum 44067. It holds 7 reactions and 5 genes.
The model assigns no subsystems; reactions are grouped by the KEGG pathway of their KEGG reaction, so a group may be only a fragment of its pathway. Arrows are two-way because the pipeline did not curate directions.

1. Hydrogen selenide:NADP+ oxidoreductase (MNXR15372_i), EC 1.8.1.2, 1.8.1.9
   2 H(+) + 3 H2O + 3 NADP(+) + hydrogen selenide <=> 5 H(+) + selenous acid + 3 NADPH  (intracellular)
   Genes: trxB

2. Selenomethionine:tRNAMet ligase (AMP-forming) (MNXR59708_i), EC 6.1.1.10
   diphosphate(3-) + AMP + Sem-tRNA(Met) <=> L-selenomethionine + ATP + tRNA(Met)  (intracellular)
   Genes: metG

3. 5-methyltetrahydropteroyltri-L-glutamate:L-selenohomocysteine Se-methyltransferase (MNXR61122_i), EC 2.1.1.13, 2.1.1.14
   5 H(+) + L-selenomethionine + tetrahydropteroyltri-L-glutamate(4-) <=> 5 H(+) + selenohomocysteine + 5-methyltetrahydropteroyltri-L-glutamate(4-)  (intracellular)
   Genes: metH

4. Selenocystathionine L-homocysteine-lyase (deaminating) (MNXR15847_i), EC 4.4.1.8
   2 H(+) + NH4(+) + pyruvate + selenohomocysteine <=> 2 H(+) + L-selenocystathionine + H2O  (intracellular)
   Genes: PALO_RS11440

5. L-selenocysteine selenide-lyase (L-alanine-forming) (MNXR57189_i), EC 4.4.1.16
   H(+) + L-alanine zwitterion + an oxidized electron acceptor + hydrogen selenide <=> AH2 + L-selenocysteine zwitterion  (intracellular)
   Genes: PALO_RS03275

6. Se-methyl-L-selenocysteine methaneselenol-lyase (deaminating; pyruvate-forming) (MNXR61123_i), EC 4.4.1.16
   H2O + Se-methyl-L-selenocysteine zwitterion <=> NH4(+) + pyruvate + methylselenol  (intracellular)
   Genes: PALO_RS03275

7. methaneselenol:NADP+ oxidoreductase (MNXR61128_i), EC 1.8.1.9
   2 H2O + 2 NADP(+) + methylselenol <=> 2 H(+) + Methylselenic acid + 2 NADPH  (intracellular)
   Genes: trxB

Genes: trxB, metG, PALO_RS03275, PALO_RS11440, metH